Nitrogen metabolism in Actinobacillus pleuropneumoniae L20
Subsystem of AGORA 1.03 Actinobacillus pleuropneumoniae L20, a genome-scale metabolic model of Actinobacillus pleuropneumoniae L20. It holds 9 reactions and 19 genes.

1. Nitrate reductase (Ubiquinol-8)
   2 H+ [cytosol] + Nitrate [cytosol] + Ubiquinol-8 [cytosol] -> H2O [cytosol] + 2 H+ [extracellular space] + Nitrite [cytosol] + Ubiquinone-8 [cytosol]
   Genes: ((g.1403.peg.541)) or ((g.1403.peg.67) and (g.1403.peg.292) and (g.1403.peg.188) and (g.1403.peg.837))

2. Reduced azurin oxygen oxidoreductase
   H2O + Nitric oxide + Oxidized azurin <-> 2 H+ + Nitrite + Reduced azurin  (cytosol)
   Genes: g.1403.peg.1075

3. Nitrate reductase (Menaquinol-8)
   2 H+ [cytosol] + Menaquinol 8 [cytosol] + Nitrate [cytosol] -> H2O [cytosol] + 2 H+ [extracellular space] + Menaquinone 8 [cytosol] + Nitrite [cytosol]
   Genes: g.1403.peg.541

4. Respiratory nitrate reductase, periplasmic (Menaquinol)
   Menaquinol 8 [cytosol] + Nitrate [extracellular space] -> H2O [extracellular space] + Menaquinone 8 [cytosol] + Nitrite [extracellular space]
   Genes: 416269.5.peg.1352 and 416269.5.peg.1353 and 416269.5.peg.1354 and 416269.5.peg.1355 and 416269.5.peg.1356 and 416269.5.peg.1357

5. NO-forming nitrite reductase, copper containing (Menaquinol)
   2 H+ [extracellular space] + Menaquinol 8 [cytosol] + 2 Nitrite [extracellular space] -> 2 H2O [extracellular space] + Menaquinone 8 [cytosol] + 2 Nitric oxide [extracellular space]
   Genes: 416269.5.peg.1934

6. NO-forming nitrite reductase, copper containing (Ubiquinol)
   2 H+ [extracellular space] + 2 Nitrite [extracellular space] + Ubiquinol-8 [cytosol] -> 2 H2O [extracellular space] + 2 Nitric oxide [extracellular space] + Ubiquinone-8 [cytosol]
   Genes: 416269.5.peg.1934

7. Ammonia-forming cytochrome c nitrite reductase, periplasmic (Menaquinol)
   2 H+ [extracellular space] + 3 Menaquinol 8 [cytosol] + Nitrite [extracellular space] -> 2 H2O [extracellular space] + 3 Menaquinone 8 [cytosol] + Ammonium [extracellular space]
   Genes: 416269.5.peg.100 and 416269.5.peg.1000 and 416269.5.peg.101 and 416269.5.peg.102 and 416269.5.peg.103 and 416269.5.peg.998

8. Ammonia-forming cytochrome c nitrite reductase, periplasmic (Ubiquinol)
   2 H+ [extracellular space] + Nitrite [extracellular space] + 3 Ubiquinol-8 [cytosol] -> 2 H2O [extracellular space] + Ammonium [extracellular space] + 3 Ubiquinone-8 [cytosol]
   Genes: 416269.5.peg.100 and 416269.5.peg.1000 and 416269.5.peg.101 and 416269.5.peg.102 and 416269.5.peg.103 and 416269.5.peg.998

9. Respiratory nitrate reductase, periplasmic (Ubiquinol)
   Nitrate [extracellular space] + Ubiquinol-8 [cytosol] -> H2O [extracellular space] + Nitrite [extracellular space] + Ubiquinone-8 [cytosol]
   Genes: 416269.5.peg.1352 and 416269.5.peg.1353 and 416269.5.peg.1354 and 416269.5.peg.1355 and 416269.5.peg.1356 and 416269.5.peg.1357

Genes: 416269.5.peg.1934, 416269.5.peg.100, 416269.5.peg.1000, 416269.5.peg.101, 416269.5.peg.102, 416269.5.peg.103, 416269.5.peg.998, g.1403.peg.541, g.1403.peg.67, g.1403.peg.292, g.1403.peg.188, g.1403.peg.837, 416269.5.peg.1352, 416269.5.peg.1353, 416269.5.peg.1354, 416269.5.peg.1355, 416269.5.peg.1356, 416269.5.peg.1357, g.1403.peg.1075